One subsystem of Path2Models BMID000000140427, a genome-scale metabolic model of Escherichia coli (strain K12 / W3110 / ATCC 27325 / DSM 5911): 8 reactions and 12 genes.
The model assigns no subsystems; reactions are grouped by the KEGG pathway of their KEGG reaction, so a group may be only a fragment of its pathway. Arrows are two-way because the pipeline did not curate directions.

- CoA + acetyl phosphate(2-) <-> acetyl-CoA(4-) + phosphate in the intracellular. acetyl-CoA:phosphate acetyltransferase (EC 2.3.1.8), encoded by Y75_p2263 or Y75_p2410.
- H(+) + L-cysteate(1-) <-> CO(2) + taurine in the intracellular. 3-Sulfo-L-alanine carboxy-lyase (taurine-forming) (EC 4.1.1.-, 4.1.1.15, 4.1.1.29), encoded by Y75_p1469 or Y75_p3660.
- CO(2) + ammonioacetaldehyde + succinate(2-) + HSO(3)(-) <-> 2-oxoglutarate + taurine + dioxygen in the intracellular. Taurine, 2-oxoglutarate:O2 oxidoreductase (sulfite-forming) (EC 1.14.11.17), encoded by Y75_p0357.
- H2O + NAD(+) + L-glutamate <-> H(+) + NADH(2-) + NH4(+) + 2-oxoglutarate in the intracellular. L-glutamate:NAD+ oxidoreductase (deaminating) (EC 1.4.1.2, 1.4.1.3, 1.4.1.4), encoded by Y75_p1736 or Y75_p0900 or Y75_p3132 or Y75_p3133.
- H2O + L-alanine zwitterion + NAD(+) <-> H(+) + NADH(2-) + NH4(+) + pyruvate in the intracellular. L-Alanine:NAD+ oxidoreductase (deaminating) (EC 1.4.1.1), encoded by Y75_p2256.
- taurine + (5-L-Glutamyl)-peptide <-> a peptide + 5-Glutamyl-taurine in the intracellular. (5-L-glutamyl)-peptide:taurine 5-glutamyltransferase (EC 2.3.2.2), encoded by Y75_p3731.
- H(+) + 3-sulfino-L-alanine <-> CO(2) + hypotaurine zwitterion in the intracellular. 3-Sulfino-L-alanine carboxy-lyase (EC 4.1.1.15, 4.1.1.29), encoded by Y75_p1469 or Y75_p3660.
- acetyl phosphate(2-) + ADP <-> acetate + ATP in the intracellular. ATP:acetate phosphotransferase (EC 2.7.2.1, 2.7.2.15), encoded by Y75_p2262.

Genes: Y75_p0357, Y75_p2263, Y75_p2410, Y75_p1469, Y75_p3660, Y75_p3731, Y75_p2262, Y75_p1736, Y75_p0900, Y75_p3132, Y75_p3133, Y75_p2256

Subsystem: Taurine and hypotaurine metabolism